Purine metabolism in Malonomonas rubra
Subsystem of 57040.0 (lanl/friendlyNets), a genome-scale metabolic model of Malonomonas rubra. It holds 61 reactions and 39 genes.
The model file names no subsystems; reactions are grouped by the subsystem or pathway that their identifiers have in BiGG, VMH, KEGG or MetaCyc, so a group may be only a fragment of its pathway.

1. XTP pyrophosphohydrolase (rxn01962_c0), EC 3.6.1.-, 3.6.1.19, 3.6.1.66
   XTP + H2O → XMP + PPi + 2 H+  (cytosol)
   Genes: SHI73731.1

2. Xanthosine-5'-phosphate:L-glutamine amido-ligase (AMP-forming) (rxn00917_c0), EC 6.3.5.2
   H2O + ATP + L-Glutamine + XMP → PPi + AMP + L-Glutamate + 3 H+ + GMP  (cytosol)
   Genes: SHI52755.1 or SHI52755.1

3. inosine-5'-phosphate:NADP+ oxidoreductase (aminating) (rxn00837_c0), EC 1.6.6.8, 1.7.1.7
   GMP + NADPH + 2 H+ → NADP + NH3 + IMP  (cytosol)
   Genes: SHI52190.1

4. IMP:L-aspartate ligase (GDP-forming) (rxn00838_c0), EC 6.3.4.4
   GTP + L-Aspartate + IMP → Phosphate + GDP + 2 H+ + Adenylosuccinate  (cytosol)
   Genes: SHJ30258.1

5. N6-(1,2-dicarboxyethyl)AMP AMP-lyase (fumarate-forming) (rxn00800_c0), EC 4.3.2.2
   Adenylosuccinate ⇌ AMP + Fumarate  (cytosol)
   Genes: SHI49183.1 or SHI49183.1

6. 1-(5'-Phosphoribosyl)-5-amino-4-(N-succinocarboxamide)-imidazole AMP-lyase (rxn03136_c0), EC 4.3.2.2
   SAICAR ⇌ H+ + Fumarate + AICAR  (cytosol)
   Genes: SHI49183.1

7. 1-(5'-Phosphoribosyl)-5-amino-4-imidazolecarboxamide:pyrophosphate phosphoribosyltransferase (rxn03039_c0), EC 2.4.2.7
   AICAR + PPi + H+ ⇌ 5-Amino-4-imidazolecarboxyamide + PRPP  (cytosol)
   Genes: SHI70575.1

8. IMP:diphosphate phospho-D-ribosyltransferase (rxn00836_c0), EC 2.4.2.8
   PRPP + HYXN → IMP + PPi + H+  (cytosol)
   Genes: SHJ76534.1

9. Inosine 5'-monophosphate phosphohydrolase (rxn00831_c0), EC 3.1.3.5, 3.1.3.99
   H2O + IMP → Phosphate + Inosine  (cytosol)
   Genes: SHI70741.1 or SHI44751.1 or SHJ09802.1

10. inosine:phosphate alpha-D-ribosyltransferase (rxn01358_c0), EC 2.4.2.1, 2.4.2.15
   Inosine + Phosphate ⇌ Ribose 1-phosphate + HYXN  (cytosol)
   Genes: SHI73484.1

11. Deoxyinosine:orthophosphate ribosyltransferase (rxn01985_c0), EC 2.4.2.1, 2.4.2.4
   Deoxyinosine + Phosphate ⇌ HYXN + deoxyribose-1-phosphate  (cytosol)
   Genes: SHI73484.1

12. Deoxyadenosine:orthophosphate ribosyltransferase (rxn01859_c0), EC 2.4.2.1
   Deoxyadenosine + Phosphate ⇌ Adenine + deoxyribose-1-phosphate  (cytosol)
   Genes: SHI73484.1

13. AMP:diphosphate phospho-D-ribosyltransferase (rxn00139_c0), EC 2.4.2.7, 2.4.2.8
   PRPP + Adenine → PPi + AMP + H+  (cytosol)
   Genes: SHI70575.1

14. Adenosine:phosphate alpha-D-ribosyltransferase (rxn01138_c0), EC 2.4.2.1
   Phosphate + Adenosine ⇌ Adenine + Ribose 1-phosphate  (cytosol)
   Genes: SHI73484.1

15. guanosine:phosphate alpha-D-ribosyltransferase (rxn01548_c0), EC 2.4.2.1, 2.4.2.15
   Phosphate + Guanosine ⇌ Guanine + Ribose 1-phosphate  (cytosol)
   Genes: SHI73484.1

16. GMP:diphosphate 5-phospho-alpha-D-ribosyltransferase (rxn00915_c0), EC 2.4.2.22, 2.4.2.7, 2.4.2.8
   PRPP + Guanine → PPi + H+ + GMP  (cytosol)
   Genes: SHJ76534.1

17. Guanosine 5'-monophosphate phosphohydrolase (rxn00913_c0), EC 3.1.3.5
   H2O + GMP → Guanosine + Phosphate  (cytosol)
   Genes: SHI44751.1 or SHJ09802.1 or SHI70741.1

18. ATP:GMP phosphotransferase (rxn00239_c0), EC 2.7.4.8
   ATP + H+ + GMP ⇌ ADP + GDP  (cytosol)
   Genes: SHI74943.1

19. Deoxyguanosine:orthophosphate ribosyltransferase (rxn01446_c0), EC 2.4.2.1, 2.4.2.4
   Phosphate + Deoxyguanosine ⇌ Guanine + deoxyribose-1-phosphate  (cytosol)
   Genes: SHI73484.1

20. Xanthosine:orthophosphate ribosyltransferase (rxn01649_c0), EC 2.4.2.-, 2.4.2.1
   Phosphate + Xanthosine ⇌ XAN + Ribose 1-phosphate  (cytosol)
   Genes: SHI73484.1

21. XMP:pyrophosphate phosphoribosyltransferase (rxn01544_c0), EC 2.4.2.22, 2.4.2.8
   XAN + PRPP → PPi + H+ + XMP  (cytosol)
   Genes: SHI93779.1

22. Xanthosine 5'-phosphate phosphohydrolase (rxn01961_c0), EC 3.1.3.5
   H2O + XMP → Xanthosine + Phosphate  (cytosol)
   Genes: SHI44751.1 or SHJ09802.1 or SHI70741.1

23. IMP:NAD+ oxidoreductase (rxn00834_c0), EC 1.1.1.205
   H2O + NAD + IMP ⇌ NADH + H+ + XMP  (cytosol)
   Genes: SHI52788.1

24. IMP 1,2-hydrolase (decyclizing) (rxn00832_c0), EC 2.1.2.3, 3.5.4.10
   H2O + IMP ⇌ FAICAR  (cytosol)
   Genes: SHI81773.1

25. 10-Formyltetrahydrofolate:5'-phosphoribosyl-5-amino-4-imidazolecarboxamide formyltransferase (rxn03137_c0), EC 2.1.2.3
   10-Formyltetrahydrofolate + AICAR ⇌ Tetrahydrofolate + FAICAR  (cytosol)
   Genes: SHI81773.1

26. 10-Formyltetrahydrofolate:5'-phosphoribosylglycinamide formyltransferase (rxn03004_c0), EC 2.1.2.2
   10-Formyltetrahydrofolate + GAR ⇌ H+ + Tetrahydrofolate + N-Formyl-GAR  (cytosol)
   Genes: SHI74453.1

27. 5'-Phosphoribosylformylglycinamide:L-glutamine amido-ligase (ADP-forming) (rxn03084_c0), EC 6.3.5.3
   H2O + ATP + L-Glutamine + N-Formyl-GAR → ADP + Phosphate + L-Glutamate + H+ + 5'-Phosphoribosylformylglycinamidine  (cytosol)
   Genes: SHJ55905.1 and SHJ55873.1 and SHJ55905.1

28. 2-(Formamido)-N1-(5-phosphoribosyl)acetamidine cyclo-ligase (ADP-forming) (rxn02937_c0), EC 6.3.3.1
   5'-Phosphoribosylformylglycinamidine + ATP → AIR + ADP + Phosphate + H+  (cytosol)
   Genes: SHI74410.1

29. 5-phosphoribosylamine:diphosphate phospho-alpha-D-ribosyltransferase (glutamate-amidating) (rxn00790_c0), EC 2.4.2.14
   H2O + L-Glutamine + PRPP → 5-Phosphoribosylamine + PPi + L-Glutamate + H+  (cytosol)
   Genes: SHJ55841.1

30. 5-Phospho-D-ribosylamine:glycine ligase (ADP-forming) (rxn02895_c0), EC 6.3.4.13
   ATP + Glycine + 5-Phosphoribosylamine → ADP + Phosphate + H+ + GAR  (cytosol)
   Genes: SHI81736.1

31. guanosine-3',5'-bis(diphosphate) 3'-diphosphohydrolase (rxn00242_c0), EC 3.1.7.2
   Guanosine 3',5'-bis(diphosphate) + H2O → GDP + PPi  (cytosol)
   Genes: SHI70216.1 or SHI74879.1

32. ATP:AMP phosphotransferase (rxn00097_c0), EC 2.7.4.3
   ATP + AMP + H+ ⇌ 2 ADP  (cytosol)
   Genes: SHJ86880.1

33. 2'-Deoxyguanosine 5'-triphosphate:oxydized-thioredoxin 2'-oxidoreductase (rxn05234_c0), EC 1.17.4.2
   GTP + trdrd → H2O + dGTP + trdox  (cytosol)
   Genes: SHJ11573.1

34. dGTP:pyruvate 2-O-phosphotransferase (rxn01354_c0), EC 2.7.1.40
   dGTP + Pyruvate ⇌ dGDP + Phosphoenolpyruvate + H+  (cytosol)
   Genes: SHJ83129.1 or SHJ49592.1

35. dATP:pyruvate 2-O-phosphotransferase (rxn00840_c0), EC 2.7.1.40
   Pyruvate + dATP ⇌ Phosphoenolpyruvate + H+ + dADP  (cytosol)
   Genes: SHJ83129.1 or SHJ49592.1

36. ATP:dAMP phosphotransferase (rxn01127_c0), EC 2.7.4.11, 2.7.4.3
   dAMP + ATP + H+ ⇌ ADP + dADP  (cytosol)
   Genes: SHJ86880.1

37. ATP:dADP phosphotransferase (rxn00839_c0), EC 2.7.4.6
   ATP + dADP ⇌ ADP + dATP  (cytosol)
   Genes: SHI73699.1

38. ATP:(d)GMP phosphotransferase (rxn01509_c0), EC 2.7.4.12, 2.7.4.8
   ATP + H+ + dGMP ⇌ ADP + dGDP  (cytosol)
   Genes: SHI74943.1

39. ATP:dGDP phosphotransferase (rxn01353_c0), EC 2.7.4.6
   ATP + dGDP ⇌ ADP + dGTP  (cytosol)
   Genes: SHI73699.1

40. 2'-Deoxyguanosine 5'-triphosphate diphosphohydrolase (rxn01351_c0), EC 3.6.1.-, 3.6.1.19
   H2O + dGTP → PPi + 2 H+ + dGMP  (cytosol)
   Genes: SHI71610.1

41. 2'-Deoxyguanosine 5'-monophosphate phosphohydrolase (rxn01445_c0), EC 3.1.3.5
   dGMP + H2O → Deoxyguanosine + Phosphate  (cytosol)
   Genes: SHI44751.1 or SHJ09802.1 or SHI70741.1

42. ATP:GDP phosphotransferase (rxn00237_c0), EC 2.7.4.6
   ATP + GDP ⇌ ADP + GTP  (cytosol)
   Genes: SHI73699.1

43. Adenosine 5'-monophosphate phosphohydrolase (rxn00132_c0), EC 3.1.3.5
   H2O + AMP → Adenosine + Phosphate  (cytosol)
   Genes: SHI70741.1

44. 5-carboxyamino-1-(5-phospho-D-ribosyl)imidazole carboxymutase (rxn05115_c0), EC 5.4.99.18
   5-phosphoribosyl-5-carboxyaminoimidazole ⇌ 5'-Phosphoribosyl-4-carboxy-5-aminoimidazole  (cytosol)
   Genes: SHI81702.1

45. 1-(5-Phosphoribosyl)-5-amino-4-carboxyimidazole:L-aspartate ligase (ADP-forming) (rxn03147_c0), EC 6.3.2.6
   5'-Phosphoribosyl-4-carboxy-5-aminoimidazole + ATP + L-Aspartate → SAICAR + ADP + Phosphate + H+  (cytosol)
   Genes: SHI54840.1

46. ATP:IDP phosphotransferase (rxn00515_c0), EC 2.7.4.6
   IDP + ATP ⇌ ADP + ITP  (cytosol)
   Genes: SHI73699.1

47. Inosine 5'-triphosphate pyrophosphohydrolase (rxn00514_c0), EC 3.6.1.-, 3.6.1.19, 3.6.1.8
   ITP + H2O → PPi + 2 H+ + IMP  (cytosol)
   Genes: SHI73731.1

48. ADPribose ribophosphohydrolase (rxn00775_c0), EC 3.6.1.-, 3.6.1.13, 3.6.1.21
   ADPribose + H2O → AMP + 2 H+ + ribose-5-phosphate  (cytosol)
   Genes: SHJ38021.1 or SHJ43095.1

49. GTP:pyruvate 2-O-phosphotransferase (rxn00304_c0), EC 2.7.1.40
   Pyruvate + GTP → GDP + Phosphoenolpyruvate + H+  (cytosol)
   Genes: SHJ83129.1 or SHJ49592.1

50. ATP:GTP 3'-diphosphotransferase (rxn00303_c0), EC 2.7.6.5
   ATP + GTP → Guanosine 5'-triphosphate,3'-diphosphate + AMP + 2 H+  (cytosol)
   Genes: SHI70216.1 or SHI74879.1

51. ATP diphosphate-lyase (cyclizing; 3',5'-cyclic-AMP-forming) (rxn00065_c0), EC 4.6.1.1
   ATP → cAMP + PPi + H+  (cytosol)
   Genes: SHI95984.1 or SHJ09384.1

52. GTP phosphohydrolase (vesicle-releasing) (rxn00241_c0), EC 3.6.1.15, 3.6.1.5, 3.6.5.1
   H2O + GTP → Phosphate + GDP + H+  (cytosol)
   Genes: SHJ34653.1

53. 2'-Deoxyadenosine 5'-monophosphate phosphohydrolase (rxn01507_c0), EC 3.1.3.5
   H2O + dAMP → Phosphate + Deoxyadenosine  (cytosol)
   Genes: SHI70741.1 or SHI44751.1 or SHJ09802.1

54. GTP diphosphohydrolase (diphosphate-forming) (rxn00301_c0), EC 3.6.1.19, 3.6.1.8
   H2O + GTP → PPi + 2 H+ + GMP  (cytosol)
   Genes: SHI71610.1

55. 2'-Deoxyguanosine 5'-diphosphate:oxidized-thioredoxin 2'-oxidoreductase (rxn05233_c0), EC 1.17.4.1
   GDP + trdrd → H2O + dGDP + trdox  (cytosol)
   Genes: SHI96609.1 or SHI89073.1

56. ATP:carbamate phosphotransferase (rxn00114_c0), EC 2.7.2.2
   ATP + CO2 + NH3 ⇌ ADP + 2 H+ + Carbamoylphosphate  (cytosol)
   Genes: SHJ76282.1

57. ATP diphosphohydrolase (diphosphate-forming) (rxn00063_c0), EC 3.6.1.8
   H2O + ATP → PPi + AMP + 2 H+  (cytosol)
   Genes: SHI71610.1

58. ATP:dIDP phosphotransferase (rxn02517_c0), EC 2.7.4.6
   dIDP + ATP ⇌ ADP + dITP  (cytosol)
   Genes: SHI73699.1

59. 2'-Deoxyinosine-5'-triphosphate pyrophosphohydrolase (rxn02518_c0), EC 3.6.1.-, 3.6.1.19
   dITP + H2O → dIMP + PPi + 2 H+  (cytosol)
   Genes: SHI73731.1

60. 2'-Deoxyadenosine 5'-triphosphate:oxydized-thioredoxin 2'-oxidoreductase (rxn05232_c0), EC 1.17.4.2
   ATP + trdrd → H2O + dATP + trdox  (cytosol)
   Genes: SHJ11573.1

61. rxn04457 (rxn04457_c0)
   5-Hydroxy-2-oxo-4-ureido-2,5-dihydro-1H-imidazole-5-carboxylate → (R)-Allantoin + CO2  (cytosol)

Genes: SHJ76534.1, SHI73484.1, SHI49183.1, SHI70575.1, SHI73731.1, SHI70216.1, SHI74879.1, SHI52190.1, SHJ86880.1, SHI44751.1, SHJ09802.1, SHI70741.1, SHJ83129.1, SHJ49592.1, SHI52755.1, SHJ11573.1, SHJ55841.1, SHI73699.1, SHJ30258.1, SHI74943.1, SHI54840.1, SHI93779.1, SHI81773.1, SHI81702.1, SHJ38021.1, SHJ43095.1, SHI81736.1, SHI95984.1, SHJ09384.1, SHI74410.1, SHI52788.1, SHJ34653.1, SHI71610.1, SHJ55905.1, SHJ55873.1, SHI96609.1, SHI89073.1, SHJ76282.1, SHI74453.1